modelPP_PH20 (edkerk/pcSecYeastSpecies): Reactions with no subsystem (part 38 of 115)
Organism: Komagataella phaffii GS115
18090 reactions and 849 genes.

7774. r_PAS_chr4_0994_subunit_degradation
   720 H2O + 720 ATP + PAS_chr4_0994_subunit -> 720 H+ + 720 Phosphate + 19 L-Glutamine + 42 L-Glutamate + 720 ADP + 13 L-Methionine + 44 L-Serine + 29 L-Alanine + 33 L-Aspartate + 43 Glycine + 21 L-Asparagine + 28 L-Arginine + 6 L-Tryptophan + 15 L-Phenylalanine + 30 L-Lysine + 17 L-Tyrosine + 28 L-Threonine + 9 L-Cysteine + 59 L-Leucine + 20 L-Histidine + 44 L-Valine + 21 L-Proline + 34 L-Isoleucine  (cytoplasm)

7775. PAS chr4 0994 M8 GLNG Golgi N linked glycosylation I sec Och1p complex
   2 GDP-D-mannose + PAS_chr4_0994_M8 -> 2 GDP + PAS_chr4_0994_M8_GNG_G1  (Golgi)

7776. PAS chr4 0994 M8 GLNG Golgi N linked glycosylation II sec MPOLI complex
   3.6 GDP-D-mannose + PAS_chr4_0994_M8_GNG_G1 -> 3.6 GDP + PAS_chr4_0994_M8_GNG_G2  (Golgi)

7777. PAS chr4 0994 M8 GLNG Golgi N linked glycosylation III sec MPoLII complex
   12 GDP-D-mannose + PAS_chr4_0994_M8_GNG_G2 -> 12 GDP + PAS_chr4_0994_M8_GNG_G3  (Golgi)

7778. PAS chr4 0994 M8 GLNG Golgi N linked glycosylation II sec Mnn2pA complex
   0.4 GDP-D-mannose + PAS_chr4_0994_M8_GNG_G3 -> 0.4 GDP + PAS_chr4_0994_M8_GNG_G4  (Golgi)

7779. PAS_chr4_0994_M8_GNG_G4 Mature
   PAS_chr4_0994_M8_GNG_G4 -> PAS_chr4_0994_M8_GNG_G4_mature  (Golgi)

7780. PAS chr4 0994 M8 GLNG Golgi N linked glycosylation II sec Mnn2pB complex
   0.4 GDP-D-mannose + PAS_chr4_0994_M8_GNG_G3 -> 0.4 GDP + PAS_chr4_0994_M8_GNG_G4  (Golgi)

7781. PAS chr4 0994 M8 GLNG Golgi N linked glycosylation II sec Mnn2pC complex
   0.4 GDP-D-mannose + PAS_chr4_0994_M8_GNG_G3 -> 0.4 GDP + PAS_chr4_0994_M8_GNG_G4  (Golgi)

7782. r_PAS_FragB_0009_subunit_degradation
   227 H2O + 227 ATP + PAS_FragB_0009_subunit -> 227 H+ + 227 Phosphate + 4 L-Glutamine + 13 L-Glutamate + 227 ADP + 3 L-Methionine + 16 L-Serine + 20 L-Alanine + 14 L-Aspartate + 10 Glycine + 6 L-Asparagine + 7 L-Arginine + 2 L-Tryptophan + 7 L-Phenylalanine + 6 L-Lysine + 4 L-Tyrosine + 9 L-Threonine + 16 L-Leucine + 2 L-Histidine + 17 L-Valine + 11 L-Proline + 9 L-Isoleucine  (cytoplasm)

7783. r_PAS_FragB_0019_subunit_degradation
   529 H2O + 529 ATP + PAS_FragB_0019_subunit -> 529 H+ + 529 Phosphate + 13 L-Glutamine + 34 L-Glutamate + 529 ADP + 10 L-Methionine + 19 L-Serine + 29 L-Alanine + 29 L-Aspartate + 24 Glycine + 11 L-Asparagine + 25 L-Arginine + 6 L-Tryptophan + 16 L-Phenylalanine + 37 L-Lysine + 15 L-Tyrosine + 19 L-Threonine + 6 L-Cysteine + 40 L-Leucine + 8 L-Histidine + 26 L-Valine + 18 L-Proline + 23 L-Isoleucine  (cytoplasm)

7784. r_PAS_FragB_0040_SP_degradation
   27 H2O + 27 ATP + PAS_FragB_0040_sp -> 27 H+ + 27 Phosphate + 2 L-Glutamate + 27 ADP + L-Methionine + L-Serine + L-Asparagine + 2 L-Tyrosine + 7 L-Threonine + 3 L-Leucine + L-Valine + L-Proline + 2 L-Isoleucine  (cytoplasm)

7785. r_PAS_FragB_0042_subunit_degradation
   208 H2O + 208 ATP + PAS_FragB_0042_subunit -> 208 H+ + 208 Phosphate + 4 L-Glutamine + 10 L-Glutamate + 208 ADP + 7 L-Methionine + 7 L-Serine + 9 L-Alanine + 14 L-Aspartate + 12 Glycine + 7 L-Asparagine + 8 L-Arginine + 9 L-Phenylalanine + 9 L-Lysine + 3 L-Tyrosine + 9 L-Threonine + 5 L-Cysteine + 16 L-Leucine + 6 L-Histidine + 7 L-Valine + 10 L-Proline + 9 L-Isoleucine  (cytoplasm)

7786. r_PAS_FragB_0053_subunit_degradation
   1320 H2O + 1320 ATP + PAS_FragB_0053_subunit -> 1320 H+ + 1320 Phosphate + 31 L-Glutamine + 61 L-Glutamate + 1320 ADP + 23 L-Methionine + 87 L-Serine + 81 L-Alanine + 51 L-Aspartate + 65 Glycine + 46 L-Asparagine + 40 L-Arginine + 6 L-Tryptophan + 40 L-Phenylalanine + 60 L-Lysine + 34 L-Tyrosine + 69 L-Threonine + 10 L-Cysteine + 103 L-Leucine + 28 L-Histidine + 62 L-Valine + 52 L-Proline + 68 L-Isoleucine  (cytoplasm)

7787. r_PAS_c034_0025_SP_degradation
   27 H2O + 27 ATP + PAS_c034_0025_sp -> 27 H+ + 27 Phosphate + L-Glutamine + L-Glutamate + 27 ADP + L-Methionine + 2 L-Serine + L-Aspartate + 3 Glycine + L-Tryptophan + L-Phenylalanine + L-Lysine + 2 L-Tyrosine + L-Leucine + L-Histidine + 2 L-Valine + 2 L-Proline + L-Isoleucine  (cytoplasm)

7788. r_PAS_c034_0037_SP_degradation
   27 H2O + 27 ATP + PAS_c034_0037_sp -> 27 H+ + 27 Phosphate + 2 L-Glutamine + 27 ADP + L-Methionine + 3 L-Serine + L-Alanine + L-Asparagine + L-Arginine + L-Tryptophan + 2 L-Phenylalanine + 2 L-Lysine + L-Tyrosine + L-Cysteine + 2 L-Leucine + 3 L-Isoleucine  (cytoplasm)

7789. r_PAS_c121_0002_SP_degradation
   27 H2O + 27 ATP + PAS_c121_0002_sp -> 27 H+ + 27 Phosphate + L-Glutamate + 27 ADP + L-Methionine + 2 L-Alanine + 2 L-Aspartate + 3 Glycine + L-Asparagine + L-Arginine + L-Phenylalanine + 2 L-Leucine + L-Histidine + 3 L-Valine + L-Proline + 2 L-Isoleucine  (cytoplasm)

7790. r_PAS_chr1-1_0009_SP_degradation
   24 H2O + 24 ATP + PAS_chr1-1_0009_sp -> 24 H+ + 24 Phosphate + L-Glutamine + 24 ADP + 2 L-Methionine + L-Serine + 2 L-Alanine + Glycine + L-Asparagine + L-Arginine + L-Tryptophan + L-Phenylalanine + 5 L-Leucine + 3 L-Isoleucine  (cytoplasm)

7791. r_PAS_chr1-1_0013_SP_degradation
   27 H2O + 27 ATP + PAS_chr1-1_0013_sp -> 27 H+ + 27 Phosphate + 3 L-Glutamate + 27 ADP + L-Methionine + L-Serine + L-Alanine + 2 Glycine + L-Asparagine + 3 L-Arginine + L-Tyrosine + 4 L-Valine + 4 L-Isoleucine  (cytoplasm)

7792. r_PAS_chr1-1_0028_SP_degradation
   27 H2O + 27 ATP + PAS_chr1-1_0028_sp -> 27 H+ + 27 Phosphate + L-Glutamine + 27 ADP + 2 L-Methionine + L-Serine + L-Alanine + L-Asparagine + 3 L-Arginine + L-Lysine + 2 L-Tyrosine + L-Threonine + 2 L-Leucine + L-Histidine + L-Valine + L-Proline + 3 L-Isoleucine  (cytoplasm)

7793. r_PAS_chr1-1_0044_SP_degradation
   27 H2O + 27 ATP + PAS_chr1-1_0044_sp -> 27 H+ + 27 Phosphate + 27 ADP + L-Methionine + 2 L-Serine + 2 L-Alanine + Glycine + L-Tryptophan + L-Phenylalanine + L-Lysine + L-Tyrosine + 6 L-Leucine + 2 L-Valine + 3 L-Isoleucine  (cytoplasm)

7794. r_PAS_chr1-1_0047_subunit_degradation
   702 H2O + 702 ATP + PAS_chr1-1_0047_subunit -> 702 H+ + 702 Phosphate + 20 L-Glutamine + 47 L-Glutamate + 702 ADP + 11 L-Methionine + 39 L-Serine + 27 L-Alanine + 22 L-Aspartate + 24 Glycine + 29 L-Asparagine + 27 L-Arginine + 3 L-Tryptophan + 33 L-Phenylalanine + 40 L-Lysine + 18 L-Tyrosine + 35 L-Threonine + 3 L-Cysteine + 54 L-Leucine + 13 L-Histidine + 29 L-Valine + 27 L-Proline + 40 L-Isoleucine  (cytoplasm)

7795. r_PAS_chr1-1_0050_subunit_degradation
   614 H2O + 614 ATP + PAS_chr1-1_0050_subunit -> 614 H+ + 614 Phosphate + 13 L-Glutamine + 36 L-Glutamate + 614 ADP + 7 L-Methionine + 44 L-Serine + 56 L-Alanine + 21 L-Aspartate + 28 Glycine + 16 L-Asparagine + 17 L-Arginine + 3 L-Tryptophan + 14 L-Phenylalanine + 39 L-Lysine + 9 L-Tyrosine + 30 L-Threonine + L-Cysteine + 35 L-Leucine + 4 L-Histidine + 32 L-Valine + 35 L-Proline + 34 L-Isoleucine  (cytoplasm)

7796. r_PAS_chr1-1_0063_SP_degradation
   27 H2O + 27 ATP + PAS_chr1-1_0063_sp -> 27 H+ + 27 Phosphate + 2 L-Glutamine + L-Glutamate + 27 ADP + L-Methionine + 4 L-Serine + L-Aspartate + 3 Glycine + L-Asparagine + L-Arginine + L-Tyrosine + L-Leucine + 3 L-Valine + 2 L-Isoleucine  (cytoplasm)

7797. r_PAS_chr1-1_0069_SP_degradation
   27 H2O + 27 ATP + PAS_chr1-1_0069_sp -> 27 H+ + 27 Phosphate + L-Glutamine + L-Glutamate + 27 ADP + L-Methionine + 2 L-Serine + 3 L-Aspartate + L-Arginine + 2 L-Phenylalanine + 5 L-Leucine + L-Histidine + L-Valine + 2 L-Proline + L-Isoleucine  (cytoplasm)

7798. r_PAS_chr1-1_0081_SP_degradation
   27 H2O + 27 ATP + PAS_chr1-1_0081_sp -> 27 H+ + 27 Phosphate + L-Glutamine + L-Glutamate + 27 ADP + L-Methionine + 4 L-Serine + 2 L-Alanine + 2 Glycine + L-Arginine + 2 L-Phenylalanine + 2 L-Lysine + L-Histidine + 2 L-Valine + L-Proline + L-Isoleucine  (cytoplasm)

7799. r_PAS_chr1-1_0103_SP_degradation
   26 H2O + 26 ATP + PAS_chr1-1_0103_sp -> 26 H+ + 26 Phosphate + 2 L-Glutamine + 26 ADP + L-Methionine + 2 L-Serine + L-Alanine + L-Phenylalanine + L-Lysine + L-Tyrosine + 3 L-Threonine + 3 L-Leucine + L-Valine + 4 L-Isoleucine  (cytoplasm)

7800. r_PAS_chr1-1_0124_subunit_degradation
   119 H2O + 119 ATP + PAS_chr1-1_0124_subunit -> 119 H+ + 119 Phosphate + 5 L-Glutamine + 6 L-Glutamate + 119 ADP + 3 L-Methionine + 8 L-Serine + 4 L-Alanine + 8 L-Aspartate + 3 Glycine + 7 L-Asparagine + 6 L-Arginine + L-Tryptophan + 2 L-Phenylalanine + 6 L-Lysine + 5 L-Tyrosine + L-Threonine + 3 L-Cysteine + 8 L-Leucine + 4 L-Histidine + 5 L-Valine + 4 L-Proline + 4 L-Isoleucine  (cytoplasm)

7801. r_PAS_chr1-1_0127_SP_degradation
   23 H2O + 23 ATP + PAS_chr1-1_0127_sp -> 23 H+ + 23 Phosphate + 23 ADP + L-Methionine + 4 L-Serine + L-Alanine + 3 L-Phenylalanine + L-Lysine + L-Threonine + 3 L-Leucine + L-Histidine + 2 L-Valine + L-Isoleucine  (cytoplasm)

7802. r_PAS_chr1-1_0129_subunit_degradation
   521 H2O + 521 ATP + PAS_chr1-1_0129_subunit -> 521 H+ + 521 Phosphate + 15 L-Glutamine + 23 L-Glutamate + 521 ADP + 6 L-Methionine + 27 L-Serine + 16 L-Alanine + 28 L-Aspartate + 19 Glycine + 26 L-Asparagine + 15 L-Arginine + 10 L-Tryptophan + 20 L-Phenylalanine + 26 L-Lysine + 15 L-Tyrosine + 19 L-Threonine + 8 L-Cysteine + 36 L-Leucine + 20 L-Histidine + 23 L-Valine + 23 L-Proline + 27 L-Isoleucine  (cytoplasm)

7803. r_PAS_chr1-1_0155_subunit_degradation
   286 H2O + 286 ATP + PAS_chr1-1_0155_subunit -> 286 H+ + 286 Phosphate + 11 L-Glutamine + 19 L-Glutamate + 286 ADP + 2 L-Methionine + 21 L-Serine + 16 L-Alanine + 11 L-Aspartate + 14 Glycine + 6 L-Asparagine + 7 L-Arginine + L-Tryptophan + 5 L-Phenylalanine + 32 L-Lysine + 5 L-Tyrosine + 9 L-Threonine + L-Cysteine + 19 L-Leucine + 2 L-Histidine + 19 L-Valine + 13 L-Proline + 8 L-Isoleucine  (cytoplasm)

7804. r_PAS_chr1-1_0169_subunit_degradation
   297 H2O + 297 ATP + PAS_chr1-1_0169_subunit -> 297 H+ + 297 Phosphate + 11 L-Glutamine + 19 L-Glutamate + 297 ADP + 8 L-Methionine + 8 L-Serine + 19 L-Alanine + 9 L-Aspartate + 15 Glycine + 13 L-Asparagine + 15 L-Arginine + 4 L-Tryptophan + 4 L-Phenylalanine + 11 L-Lysine + 7 L-Tyrosine + 15 L-Threonine + 2 L-Cysteine + 24 L-Leucine + 11 L-Histidine + 17 L-Valine + 7 L-Proline + 11 L-Isoleucine  (cytoplasm)

7805. r_PAS_chr1-1_0191_subunit_degradation
   266 H2O + 266 ATP + PAS_chr1-1_0191_subunit -> 266 H+ + 266 Phosphate + 8 L-Glutamine + 6 L-Glutamate + 266 ADP + 3 L-Methionine + 22 L-Serine + 17 L-Alanine + 12 L-Aspartate + 13 Glycine + 13 L-Asparagine + 6 L-Arginine + 6 L-Phenylalanine + 15 L-Lysine + 3 L-Tyrosine + 18 L-Threonine + 27 L-Leucine + L-Histidine + 22 L-Valine + 5 L-Proline + 9 L-Isoleucine  (cytoplasm)

7806. r_PAS_chr1-1_0200_subunit_degradation
   553 H2O + 553 ATP + PAS_chr1-1_0200_subunit -> 553 H+ + 553 Phosphate + 17 L-Glutamine + 26 L-Glutamate + 553 ADP + 7 L-Methionine + 37 L-Serine + 23 L-Alanine + 25 L-Aspartate + 26 Glycine + 25 L-Asparagine + 18 L-Arginine + 5 L-Tryptophan + 13 L-Phenylalanine + 32 L-Lysine + 18 L-Tyrosine + 18 L-Threonine + 3 L-Cysteine + 50 L-Leucine + 7 L-Histidine + 33 L-Valine + 20 L-Proline + 24 L-Isoleucine  (cytoplasm)

7807. r_PAS_chr1-1_0202_subunit_degradation
   590 H2O + 590 ATP + PAS_chr1-1_0202_subunit -> 590 H+ + 590 Phosphate + 18 L-Glutamine + 29 L-Glutamate + 590 ADP + 12 L-Methionine + 35 L-Serine + 26 L-Alanine + 31 L-Aspartate + 23 Glycine + 24 L-Asparagine + 24 L-Arginine + 4 L-Tryptophan + 16 L-Phenylalanine + 21 L-Lysine + 21 L-Tyrosine + 22 L-Threonine + 4 L-Cysteine + 45 L-Leucine + 17 L-Histidine + 26 L-Valine + 26 L-Proline + 31 L-Isoleucine  (cytoplasm)

7808. r_PAS_chr1-1_0212_subunit_degradation
   481 H2O + 481 ATP + PAS_chr1-1_0212_subunit -> 481 H+ + 481 Phosphate + 12 L-Glutamine + 13 L-Glutamate + 481 ADP + 7 L-Methionine + 41 L-Serine + 16 L-Alanine + 19 L-Aspartate + 26 Glycine + 15 L-Asparagine + 11 L-Arginine + L-Tryptophan + 19 L-Phenylalanine + 27 L-Lysine + 13 L-Tyrosine + 20 L-Threonine + 4 L-Cysteine + 47 L-Leucine + 12 L-Histidine + 23 L-Valine + 23 L-Proline + 22 L-Isoleucine  (cytoplasm)

7809. r_PAS_chr1-1_0215_SP_degradation
   26 H2O + 26 ATP + PAS_chr1-1_0215_sp -> 26 H+ + 26 Phosphate + 26 ADP + L-Methionine + 2 L-Serine + 2 L-Alanine + 2 L-Asparagine + 2 L-Arginine + L-Phenylalanine + 4 L-Leucine + 3 L-Valine + 3 L-Isoleucine  (cytoplasm)

7810. r_PAS_chr1-1_0220_SP_degradation
   27 H2O + 27 ATP + PAS_chr1-1_0220_sp -> 27 H+ + 27 Phosphate + L-Glutamate + 27 ADP + L-Methionine + 4 L-Serine + L-Alanine + 3 L-Aspartate + Glycine + 3 L-Asparagine + L-Tryptophan + L-Phenylalanine + L-Tyrosine + L-Threonine + L-Cysteine + L-Proline + L-Isoleucine  (cytoplasm)

7811. r_PAS_chr1-1_0221_subunit_degradation
   733 H2O + 733 ATP + PAS_chr1-1_0221_subunit -> 733 H+ + 733 Phosphate + 13 L-Glutamine + 27 L-Glutamate + 733 ADP + 11 L-Methionine + 54 L-Serine + 29 L-Alanine + 17 L-Aspartate + 44 Glycine + 20 L-Asparagine + 18 L-Arginine + 8 L-Tryptophan + 45 L-Phenylalanine + 21 L-Lysine + 23 L-Tyrosine + 17 L-Threonine + 3 L-Cysteine + 70 L-Leucine + 10 L-Histidine + 48 L-Valine + 28 L-Proline + 59 L-Isoleucine  (cytoplasm)

7812. r_PAS_chr1-1_0233_subunit_degradation
   568 H2O + 568 ATP + PAS_chr1-1_0233_subunit -> 568 H+ + 568 Phosphate + 17 L-Glutamine + 23 L-Glutamate + 568 ADP + 12 L-Methionine + 28 L-Serine + 31 L-Alanine + 30 L-Aspartate + 35 Glycine + 16 L-Asparagine + 19 L-Arginine + 5 L-Tryptophan + 17 L-Phenylalanine + 35 L-Lysine + 14 L-Tyrosine + 30 L-Threonine + L-Cysteine + 38 L-Leucine + 8 L-Histidine + 30 L-Valine + 15 L-Proline + 34 L-Isoleucine  (cytoplasm)

7813. r_PAS_chr1-1_0241_subunit_degradation
   657 H2O + 657 ATP + PAS_chr1-1_0241_subunit -> 657 H+ + 657 Phosphate + 12 L-Glutamine + 36 L-Glutamate + 657 ADP + 7 L-Methionine + 39 L-Serine + 26 L-Alanine + 27 L-Aspartate + 24 Glycine + 26 L-Asparagine + 26 L-Arginine + 5 L-Tryptophan + 25 L-Phenylalanine + 44 L-Lysine + 18 L-Tyrosine + 27 L-Threonine + 4 L-Cysteine + 59 L-Leucine + 15 L-Histidine + 31 L-Valine + 28 L-Proline + 28 L-Isoleucine  (cytoplasm)

7814. r_PAS_chr1-1_0243_subunit_degradation
   356 H2O + 356 ATP + PAS_chr1-1_0243_subunit -> 356 H+ + 356 Phosphate + 17 L-Glutamine + 17 L-Glutamate + 356 ADP + 5 L-Methionine + 28 L-Serine + 5 L-Alanine + 9 L-Aspartate + 20 Glycine + 15 L-Asparagine + 10 L-Arginine + L-Tryptophan + 9 L-Phenylalanine + 18 L-Lysine + 9 L-Tyrosine + 21 L-Threonine + 6 L-Cysteine + 29 L-Leucine + 8 L-Histidine + 15 L-Valine + 12 L-Proline + 21 L-Isoleucine  (cytoplasm)

7815. r_PAS_chr1-1_0259_subunit_degradation
   262 H2O + 262 ATP + PAS_chr1-1_0259_subunit -> 262 H+ + 262 Phosphate + 5 L-Glutamine + 22 L-Glutamate + 262 ADP + 5 L-Methionine + 5 L-Serine + 8 L-Alanine + 34 L-Aspartate + 7 Glycine + 21 L-Asparagine + 6 L-Arginine + 11 L-Phenylalanine + 25 L-Lysine + 10 L-Tyrosine + L-Threonine + 18 L-Leucine + L-Histidine + 10 L-Valine + 7 L-Proline + 7 L-Isoleucine  (cytoplasm)

7816. r_PAS_chr1-1_0266_subunit_degradation
   1283 H2O + 1283 ATP + PAS_chr1-1_0266_subunit -> 1283 H+ + 1283 Phosphate + 31 L-Glutamine + 55 L-Glutamate + 1283 ADP + 27 L-Methionine + 100 L-Serine + 59 L-Alanine + 33 L-Aspartate + 72 Glycine + 43 L-Asparagine + 39 L-Arginine + 11 L-Tryptophan + 61 L-Phenylalanine + 33 L-Lysine + 36 L-Tyrosine + 45 L-Threonine + 9 L-Cysteine + 106 L-Leucine + 30 L-Histidine + 86 L-Valine + 42 L-Proline + 70 L-Isoleucine  (cytoplasm)

7817. r_PAS_chr1-1_0286_SP_degradation
   27 H2O + 27 ATP + PAS_chr1-1_0286_sp -> 27 H+ + 27 Phosphate + 3 L-Glutamine + L-Glutamate + 27 ADP + L-Methionine + L-Serine + L-Alanine + Glycine + L-Arginine + L-Phenylalanine + L-Tyrosine + 4 L-Threonine + 2 L-Histidine + 2 L-Proline + 2 L-Isoleucine  (cytoplasm)

7818. r_PAS_chr1-1_0287_SP_degradation
   27 H2O + 27 ATP + PAS_chr1-1_0287_sp -> 27 H+ + 27 Phosphate + 3 L-Glutamate + 27 ADP + L-Methionine + 3 L-Serine + L-Alanine + 2 L-Aspartate + 2 L-Asparagine + L-Arginine + L-Phenylalanine + L-Lysine + 3 L-Threonine + L-Histidine + 2 L-Valine  (cytoplasm)

7819. r_PAS_chr1-1_0315_subunit_degradation
   109 H2O + 109 ATP + PAS_chr1-1_0315_subunit -> 109 H+ + 109 Phosphate + 8 L-Glutamine + 9 L-Glutamate + 109 ADP + 2 L-Methionine + 4 L-Serine + 8 L-Alanine + 3 L-Aspartate + 4 Glycine + 5 L-Asparagine + 6 L-Arginine + 4 L-Phenylalanine + 11 L-Lysine + 2 L-Tyrosine + 5 L-Threonine + 6 L-Leucine + 2 L-Histidine + L-Valine + L-Proline + 4 L-Isoleucine  (cytoplasm)

7820. r_PAS_chr1-1_0319_subunit_degradation
   458 H2O + 458 ATP + PAS_chr1-1_0319_subunit -> 458 H+ + 458 Phosphate + 10 L-Glutamine + 23 L-Glutamate + 458 ADP + 9 L-Methionine + 29 L-Serine + 30 L-Alanine + 21 L-Aspartate + 27 Glycine + 19 L-Asparagine + 12 L-Arginine + 4 L-Tryptophan + 17 L-Phenylalanine + 27 L-Lysine + 12 L-Tyrosine + 17 L-Threonine + 3 L-Cysteine + 26 L-Leucine + 10 L-Histidine + 24 L-Valine + 15 L-Proline + 19 L-Isoleucine  (cytoplasm)

7821. r_PAS_chr1-1_0322_subunit_degradation
   165 H2O + 165 ATP + PAS_chr1-1_0322_subunit -> 165 H+ + 165 Phosphate + 3 L-Glutamine + 11 L-Glutamate + 165 ADP + 3 L-Methionine + 7 L-Serine + 15 L-Alanine + 6 L-Aspartate + 3 Glycine + 4 L-Asparagine + 6 L-Arginine + L-Tryptophan + 4 L-Phenylalanine + 10 L-Lysine + 4 L-Tyrosine + 7 L-Threonine + L-Cysteine + 18 L-Leucine + 2 L-Histidine + 8 L-Valine + 7 L-Proline + 8 L-Isoleucine  (cytoplasm)

7822. r_PAS_chr1-1_0341_SP_degradation
   27 H2O + 27 ATP + PAS_chr1-1_0341_sp -> 27 H+ + 27 Phosphate + 4 L-Glutamate + 27 ADP + L-Methionine + 3 L-Serine + L-Aspartate + Glycine + L-Asparagine + L-Phenylalanine + 2 L-Lysine + L-Tyrosine + 2 L-Threonine + L-Leucine + L-Histidine + L-Valine + L-Isoleucine  (cytoplasm)

7823. r_PAS_chr1-1_0354_SP_degradation
   27 H2O + 27 ATP + PAS_chr1-1_0354_sp -> 27 H+ + 27 Phosphate + 2 L-Glutamate + 27 ADP + 2 L-Methionine + 4 L-Serine + 2 L-Alanine + 2 L-Aspartate + Glycine + L-Arginine + L-Lysine + L-Threonine + 3 L-Leucine + L-Histidine + L-Valine  (cytoplasm)

7824. r_PAS_chr1-1_0358_SP_degradation
   27 H2O + 27 ATP + PAS_chr1-1_0358_sp -> 27 H+ + 27 Phosphate + 2 L-Glutamate + 27 ADP + L-Methionine + 3 L-Serine + L-Alanine + 2 Glycine + 2 L-Asparagine + 4 L-Arginine + 2 L-Lysine + L-Threonine + L-Leucine + 2 L-Isoleucine  (cytoplasm)

7825. r_PAS_chr1-1_0391_SP_degradation
   23 H2O + 23 ATP + PAS_chr1-1_0391_sp -> 23 H+ + 23 Phosphate + L-Glutamine + L-Glutamate + 23 ADP + L-Methionine + 4 L-Serine + 3 L-Alanine + 2 Glycine + 5 L-Leucine + L-Valine  (cytoplasm)

7826. r_PAS_chr1-1_0392_subunit_degradation
   621 H2O + 621 ATP + PAS_chr1-1_0392_subunit -> 621 H+ + 621 Phosphate + 22 L-Glutamine + 35 L-Glutamate + 621 ADP + 13 L-Methionine + 44 L-Serine + 14 L-Alanine + 25 L-Aspartate + 27 Glycine + 15 L-Asparagine + 26 L-Arginine + 9 L-Tryptophan + 31 L-Phenylalanine + 32 L-Lysine + 9 L-Tyrosine + 27 L-Threonine + 11 L-Cysteine + 44 L-Leucine + 13 L-Histidine + 30 L-Valine + 23 L-Proline + 29 L-Isoleucine  (cytoplasm)

7827. r_PAS_chr1-1_0393_SP_degradation
   27 H2O + 27 ATP + PAS_chr1-1_0393_sp -> 27 H+ + 27 Phosphate + 27 ADP + L-Methionine + 3 L-Serine + L-Alanine + 2 L-Aspartate + Glycine + 4 L-Asparagine + 2 L-Arginine + 3 L-Tyrosine + L-Threonine + L-Leucine + 2 L-Proline  (cytoplasm)

7828. r_PAS_chr1-1_0395_SP_degradation
   27 H2O + 27 ATP + PAS_chr1-1_0395_sp -> 27 H+ + 27 Phosphate + 3 L-Glutamate + 27 ADP + L-Methionine + L-Serine + L-Alanine + 3 L-Aspartate + L-Asparagine + L-Arginine + L-Phenylalanine + 2 L-Threonine + 2 L-Leucine + L-Histidine + 3 L-Valine + L-Proline  (cytoplasm)

7829. r_PAS_chr1-1_0401_SP_degradation
   27 H2O + 27 ATP + PAS_chr1-1_0401_sp -> 27 H+ + 27 Phosphate + L-Glutamine + 2 L-Glutamate + 27 ADP + L-Methionine + 2 L-Serine + L-Alanine + 2 L-Aspartate + 2 Glycine + L-Arginine + L-Phenylalanine + 2 L-Lysine + L-Tyrosine + L-Leucine + L-Histidine + L-Valine + L-Proline + L-Isoleucine  (cytoplasm)

7830. r_PAS_chr1-1_0411_SP_degradation
   27 H2O + 27 ATP + PAS_chr1-1_0411_sp -> 27 H+ + 27 Phosphate + L-Glutamate + 27 ADP + L-Methionine + L-Serine + 2 L-Alanine + L-Aspartate + 2 Glycine + L-Asparagine + L-Phenylalanine + L-Lysine + L-Threonine + 2 L-Leucine + L-Histidine + 2 L-Valine + 2 L-Proline + 2 L-Isoleucine  (cytoplasm)

7831. r_PAS_chr1-1_0432_subunit_degradation
   517 H2O + 517 ATP + PAS_chr1-1_0432_subunit -> 517 H+ + 517 Phosphate + 10 L-Glutamine + 32 L-Glutamate + 517 ADP + 8 L-Methionine + 30 L-Serine + 30 L-Alanine + 16 L-Aspartate + 35 Glycine + 22 L-Asparagine + 25 L-Arginine + 7 L-Tryptophan + 15 L-Phenylalanine + 24 L-Lysine + 16 L-Tyrosine + 25 L-Threonine + 2 L-Cysteine + 35 L-Leucine + 5 L-Histidine + 29 L-Valine + 14 L-Proline + 19 L-Isoleucine  (cytoplasm)

7832. r_PAS_chr1-1_0459_SP_degradation
   27 H2O + 27 ATP + PAS_chr1-1_0459_sp -> 27 H+ + 27 Phosphate + L-Glutamate + 27 ADP + L-Methionine + L-Serine + 2 L-Alanine + 4 L-Asparagine + L-Arginine + 2 L-Lysine + L-Tyrosine + L-Leucine + L-Valine + 2 L-Proline + 4 L-Isoleucine  (cytoplasm)

7833. r_PAS_chr1-1_0475_subunit_degradation
   609 H2O + 609 ATP + PAS_chr1-1_0475_subunit -> 609 H+ + 609 Phosphate + 15 L-Glutamine + 40 L-Glutamate + 609 ADP + 5 L-Methionine + 33 L-Serine + 41 L-Alanine + 16 L-Aspartate + 39 Glycine + 11 L-Asparagine + 22 L-Arginine + 6 L-Tryptophan + 20 L-Phenylalanine + 35 L-Lysine + 17 L-Tyrosine + 22 L-Threonine + 55 L-Leucine + 12 L-Histidine + 32 L-Valine + 25 L-Proline + 24 L-Isoleucine  (cytoplasm)

7834. r_PAS_chr1-1_0484_subunit_degradation
   227 H2O + 227 ATP + PAS_chr1-1_0484_subunit -> 227 H+ + 227 Phosphate + 10 L-Glutamine + 14 L-Glutamate + 227 ADP + 4 L-Methionine + 12 L-Serine + 16 L-Alanine + 11 L-Aspartate + 5 Glycine + 7 L-Asparagine + 6 L-Arginine + 2 L-Tryptophan + 8 L-Phenylalanine + 19 L-Lysine + 2 L-Tyrosine + 15 L-Threonine + 19 L-Leucine + 2 L-Histidine + 12 L-Valine + 5 L-Proline + 7 L-Isoleucine  (cytoplasm)

7835. r_PAS_chr1-1_0498_SP_degradation
   27 H2O + 27 ATP + PAS_chr1-1_0498_sp -> 27 H+ + 27 Phosphate + L-Glutamate + 27 ADP + L-Methionine + L-Serine + L-Tryptophan + 2 L-Phenylalanine + L-Lysine + L-Tyrosine + 6 L-Leucine + 3 L-Valine + 2 L-Proline + 2 L-Isoleucine  (cytoplasm)

7836. r_PAS_chr1-3_0024_subunit_degradation
   655 H2O + 655 ATP + PAS_chr1-3_0024_subunit -> 655 H+ + 655 Phosphate + 12 L-Glutamine + 26 L-Glutamate + 655 ADP + 11 L-Methionine + 37 L-Serine + 43 L-Alanine + 29 L-Aspartate + 46 Glycine + 22 L-Asparagine + 13 L-Arginine + 4 L-Tryptophan + 23 L-Phenylalanine + 37 L-Lysine + 12 L-Tyrosine + 37 L-Threonine + 8 L-Cysteine + 45 L-Leucine + 11 L-Histidine + 40 L-Valine + 17 L-Proline + 32 L-Isoleucine  (cytoplasm)

7837. r_PAS_chr1-3_0052_subunit_degradation
   514 H2O + 514 ATP + PAS_chr1-3_0052_subunit -> 514 H+ + 514 Phosphate + 11 L-Glutamine + 29 L-Glutamate + 514 ADP + 17 L-Methionine + 27 L-Serine + 27 L-Alanine + 14 L-Aspartate + 21 Glycine + 21 L-Asparagine + 24 L-Arginine + 2 L-Tryptophan + 11 L-Phenylalanine + 31 L-Lysine + 11 L-Tyrosine + 32 L-Threonine + 12 L-Cysteine + 35 L-Leucine + 10 L-Histidine + 22 L-Valine + 16 L-Proline + 24 L-Isoleucine  (cytoplasm)

7838. r_PAS_chr1-3_0070_subunit_degradation
   377 H2O + 377 ATP + PAS_chr1-3_0070_subunit -> 377 H+ + 377 Phosphate + 9 L-Glutamine + 24 L-Glutamate + 377 ADP + 5 L-Methionine + 16 L-Serine + 13 L-Alanine + 18 L-Aspartate + 18 Glycine + 22 L-Asparagine + 8 L-Arginine + 5 L-Tryptophan + 15 L-Phenylalanine + 26 L-Lysine + 14 L-Tyrosine + 16 L-Threonine + L-Cysteine + 22 L-Leucine + 7 L-Histidine + 20 L-Valine + 14 L-Proline + 18 L-Isoleucine  (cytoplasm)

7839. r_PAS_chr1-3_0081_SP_degradation
   27 H2O + 27 ATP + PAS_chr1-3_0081_sp -> 27 H+ + 27 Phosphate + 27 ADP + L-Methionine + L-Serine + 3 L-Alanine + L-Aspartate + Glycine + L-Asparagine + L-Tryptophan + 3 L-Phenylalanine + 2 L-Tyrosine + 2 L-Threonine + 2 L-Leucine + 3 L-Isoleucine  (cytoplasm)

7840. r_PAS_chr1-3_0083_subunit_degradation
   2867 H2O + 2867 ATP + PAS_chr1-3_0083_subunit -> 2867 H+ + 2867 Phosphate + 86 L-Glutamine + 170 L-Glutamate + 2867 ADP + 43 L-Methionine + 162 L-Serine + 100 L-Alanine + 131 L-Aspartate + 98 Glycine + 131 L-Asparagine + 106 L-Arginine + 28 L-Tryptophan + 109 L-Phenylalanine + 176 L-Lysine + 94 L-Tyrosine + 117 L-Threonine + 38 L-Cysteine + 233 L-Leucine + 44 L-Histidine + 122 L-Valine + 82 L-Proline + 137 L-Isoleucine  (cytoplasm)

7841. r_PAS_chr1-3_0094_subunit_degradation
   573 H2O + 573 ATP + PAS_chr1-3_0094_subunit -> 573 H+ + 573 Phosphate + 11 L-Glutamine + 40 L-Glutamate + 573 ADP + 19 L-Methionine + 26 L-Serine + 49 L-Alanine + 20 L-Aspartate + 27 Glycine + 13 L-Asparagine + 23 L-Arginine + L-Tryptophan + 15 L-Phenylalanine + 38 L-Lysine + 7 L-Tyrosine + 32 L-Threonine + 33 L-Leucine + 2 L-Histidine + 32 L-Valine + 29 L-Proline + 25 L-Isoleucine  (cytoplasm)

7842. r_PAS_chr1-3_0104_subunit_degradation
   1014 H2O + 1014 ATP + PAS_chr1-3_0104_subunit -> 1014 H+ + 1014 Phosphate + 23 L-Glutamine + 42 L-Glutamate + 1014 ADP + 17 L-Methionine + 43 L-Serine + 73 L-Alanine + 49 L-Aspartate + 74 Glycine + 43 L-Asparagine + 31 L-Arginine + 10 L-Tryptophan + 25 L-Phenylalanine + 46 L-Lysine + 25 L-Tyrosine + 51 L-Threonine + 9 L-Cysteine + 64 L-Leucine + 16 L-Histidine + 49 L-Valine + 42 L-Proline + 49 L-Isoleucine  (cytoplasm)

7843. r_PAS_chr1-3_0117_SP_degradation
   27 H2O + 27 ATP + PAS_chr1-3_0117_sp -> 27 H+ + 27 Phosphate + L-Glutamine + 27 ADP + L-Methionine + L-Serine + 2 L-Alanine + L-Aspartate + Glycine + L-Arginine + L-Tryptophan + L-Lysine + 4 L-Tyrosine + L-Leucine + L-Histidine + L-Valine + 2 L-Proline + 2 L-Isoleucine  (cytoplasm)

7844. r_PAS_chr1-3_0138_SP_degradation
   27 H2O + 27 ATP + PAS_chr1-3_0138_sp -> 27 H+ + 27 Phosphate + L-Glutamate + 27 ADP + 2 L-Methionine + 3 L-Serine + L-Alanine + L-Asparagine + 3 L-Arginine + 2 L-Phenylalanine + L-Threonine + 4 L-Leucine + 2 L-Valine + L-Isoleucine  (cytoplasm)

7845. r_PAS_chr1-3_0153_SP_degradation
   27 H2O + 27 ATP + PAS_chr1-3_0153_sp -> 27 H+ + 27 Phosphate + 5 L-Glutamate + 27 ADP + L-Methionine + 4 L-Serine + L-Alanine + 2 L-Aspartate + 3 L-Lysine + 2 L-Threonine + 2 L-Leucine + L-Isoleucine  (cytoplasm)

7846. r_PAS_chr1-3_0156_SP_degradation
   27 H2O + 27 ATP + PAS_chr1-3_0156_sp -> 27 H+ + 27 Phosphate + 27 ADP + L-Methionine + 3 L-Serine + 3 L-Alanine + Glycine + 2 L-Phenylalanine + L-Lysine + 2 L-Tyrosine + L-Threonine + L-Cysteine + 3 L-Leucine + 3 L-Valine  (cytoplasm)

7847. r_PAS_chr1-3_0185_subunit_degradation
   591 H2O + 591 ATP + PAS_chr1-3_0185_subunit -> 591 H+ + 591 Phosphate + 25 L-Glutamine + 42 L-Glutamate + 591 ADP + 11 L-Methionine + 25 L-Serine + 27 L-Alanine + 23 L-Aspartate + 26 Glycine + 18 L-Asparagine + 27 L-Arginine + 8 L-Tryptophan + 12 L-Phenylalanine + 43 L-Lysine + 17 L-Tyrosine + 23 L-Threonine + 3 L-Cysteine + 41 L-Leucine + 20 L-Histidine + 17 L-Valine + 14 L-Proline + 34 L-Isoleucine  (cytoplasm)

7848. r_PAS_chr1-3_0190_subunit_degradation
   184 H2O + 184 ATP + PAS_chr1-3_0190_subunit -> 184 H+ + 184 Phosphate + 7 L-Glutamine + 6 L-Glutamate + 184 ADP + 3 L-Methionine + 12 L-Serine + 5 L-Alanine + 9 L-Aspartate + 5 Glycine + 7 L-Asparagine + 7 L-Arginine + 2 L-Tryptophan + 9 L-Phenylalanine + 12 L-Lysine + 5 L-Tyrosine + 9 L-Threonine + 3 L-Cysteine + 15 L-Leucine + 5 L-Histidine + 8 L-Valine + 6 L-Proline + 8 L-Isoleucine  (cytoplasm)

7849. r_PAS_chr1-3_0194_subunit_degradation
   552 H2O + 552 ATP + PAS_chr1-3_0194_subunit -> 552 H+ + 552 Phosphate + 11 L-Glutamine + 9 L-Glutamate + 552 ADP + 14 L-Methionine + 41 L-Serine + 42 L-Alanine + 11 L-Aspartate + 27 Glycine + 19 L-Asparagine + 21 L-Arginine + 11 L-Tryptophan + 26 L-Phenylalanine + 23 L-Lysine + 18 L-Tyrosine + 25 L-Threonine + 7 L-Cysteine + 42 L-Leucine + 6 L-Histidine + 29 L-Valine + 23 L-Proline + 21 L-Isoleucine  (cytoplasm)

7850. r_PAS_chr1-3_0206_subunit_degradation
   741 H2O + 741 ATP + PAS_chr1-3_0206_subunit -> 741 H+ + 741 Phosphate + 13 L-Glutamine + 21 L-Glutamate + 741 ADP + 19 L-Methionine + 68 L-Serine + 43 L-Alanine + 17 L-Aspartate + 47 Glycine + 13 L-Asparagine + 17 L-Arginine + 8 L-Tryptophan + 30 L-Phenylalanine + 16 L-Lysine + 26 L-Tyrosine + 41 L-Threonine + 14 L-Cysteine + 64 L-Leucine + 7 L-Histidine + 33 L-Valine + 23 L-Proline + 51 L-Isoleucine  (cytoplasm)

7851. r_PAS_chr1-3_0210_subunit_degradation
   182 H2O + 182 ATP + PAS_chr1-3_0210_subunit -> 182 H+ + 182 Phosphate + 5 L-Glutamine + 8 L-Glutamate + 182 ADP + 4 L-Methionine + 8 L-Serine + 5 L-Alanine + 8 L-Aspartate + 9 Glycine + 7 L-Asparagine + 9 L-Arginine + 5 L-Tryptophan + 6 L-Phenylalanine + 12 L-Lysine + 9 L-Tyrosine + 10 L-Threonine + L-Cysteine + 7 L-Leucine + 3 L-Histidine + 11 L-Valine + 11 L-Proline + 3 L-Isoleucine  (cytoplasm)

7852. r_PAS_chr1-3_0212_SP_degradation
   27 H2O + 27 ATP + PAS_chr1-3_0212_sp -> 27 H+ + 27 Phosphate + L-Glutamate + 27 ADP + L-Methionine + 2 L-Serine + Glycine + 2 L-Phenylalanine + 2 L-Threonine + 4 L-Leucine + L-Histidine + 4 L-Valine + L-Proline + 2 L-Isoleucine  (cytoplasm)

7853. r_PAS_chr1-3_0218_SP_degradation
   27 H2O + 27 ATP + PAS_chr1-3_0218_sp -> 27 H+ + 27 Phosphate + L-Glutamate + 27 ADP + L-Methionine + 2 L-Alanine + L-Tryptophan + L-Phenylalanine + 2 L-Lysine + L-Tyrosine + L-Threonine + L-Cysteine + 5 L-Leucine + L-Histidine + L-Valine + 3 L-Isoleucine  (cytoplasm)

7854. r_PAS_chr1-3_0220_subunit_degradation
   505 H2O + 505 ATP + PAS_chr1-3_0220_subunit -> 505 H+ + 505 Phosphate + 11 L-Glutamine + 23 L-Glutamate + 505 ADP + 10 L-Methionine + 29 L-Serine + 22 L-Alanine + 21 L-Aspartate + 19 Glycine + 25 L-Asparagine + 14 L-Arginine + L-Tryptophan + 11 L-Phenylalanine + 32 L-Lysine + 22 L-Tyrosine + 21 L-Threonine + 8 L-Cysteine + 40 L-Leucine + 9 L-Histidine + 26 L-Valine + 20 L-Proline + 26 L-Isoleucine  (cytoplasm)

7855. r_PAS_chr1-3_0226_SP_degradation
   24 H2O + 24 ATP + PAS_chr1-3_0226_sp -> 24 H+ + 24 Phosphate + 24 ADP + 2 L-Methionine + 4 L-Serine + L-Alanine + Glycine + L-Phenylalanine + L-Lysine + 2 L-Cysteine + 5 L-Leucine + L-Valine + L-Isoleucine  (cytoplasm)

7856. r_PAS_chr1-3_0238_subunit_degradation
   638 H2O + 638 ATP + PAS_chr1-3_0238_subunit -> 638 H+ + 638 Phosphate + 19 L-Glutamine + 18 L-Glutamate + 638 ADP + 9 L-Methionine + 41 L-Serine + 14 L-Alanine + 30 L-Aspartate + 19 Glycine + 36 L-Asparagine + 19 L-Arginine + 7 L-Tryptophan + 22 L-Phenylalanine + 40 L-Lysine + 30 L-Tyrosine + 37 L-Threonine + 5 L-Cysteine + 62 L-Leucine + 12 L-Histidine + 25 L-Valine + 23 L-Proline + 24 L-Isoleucine  (cytoplasm)

7857. r_PAS_chr1-3_0244_subunit_degradation
   631 H2O + 631 ATP + PAS_chr1-3_0244_subunit -> 631 H+ + 631 Phosphate + 13 L-Glutamine + 34 L-Glutamate + 631 ADP + 14 L-Methionine + 33 L-Serine + 31 L-Alanine + 38 L-Aspartate + 38 Glycine + 16 L-Asparagine + 30 L-Arginine + 3 L-Tryptophan + 20 L-Phenylalanine + 40 L-Lysine + 18 L-Tyrosine + 21 L-Threonine + 5 L-Cysteine + 43 L-Leucine + 4 L-Histidine + 43 L-Valine + 12 L-Proline + 31 L-Isoleucine  (cytoplasm)

7858. r_PAS_chr1-3_0248_SP_degradation
   23 H2O + 23 ATP + PAS_chr1-3_0248_sp -> 23 H+ + 23 Phosphate + 23 ADP + L-Methionine + 2 L-Serine + L-Alanine + Glycine + L-Lysine + 3 L-Threonine + L-Cysteine + 4 L-Leucine + 2 L-Valine + 2 L-Isoleucine  (cytoplasm)

7859. r_PAS_chr1-3_0250_subunit_degradation
   461 H2O + 461 ATP + PAS_chr1-3_0250_subunit -> 461 H+ + 461 Phosphate + 15 L-Glutamine + 16 L-Glutamate + 461 ADP + 7 L-Methionine + 22 L-Serine + 30 L-Alanine + 11 L-Aspartate + 30 Glycine + 10 L-Asparagine + 28 L-Arginine + L-Tryptophan + 26 L-Phenylalanine + 17 L-Lysine + 17 L-Tyrosine + 17 L-Threonine + L-Cysteine + 35 L-Leucine + 7 L-Histidine + 29 L-Valine + 15 L-Proline + 22 L-Isoleucine  (cytoplasm)

7860. r_PAS_chr1-3_0251_SP_degradation
   27 H2O + 27 ATP + PAS_chr1-3_0251_sp -> 27 H+ + 27 Phosphate + 27 ADP + L-Methionine + L-Serine + 2 L-Alanine + L-Aspartate + Glycine + 2 L-Asparagine + 2 L-Arginine + L-Lysine + 4 L-Tyrosine + 2 L-Leucine + L-Histidine + 3 L-Proline  (cytoplasm)

7861. r_PAS_chr1-3_0269_subunit_degradation
   614 H2O + 614 ATP + PAS_chr1-3_0269_subunit -> 614 H+ + 614 Phosphate + 19 L-Glutamine + 26 L-Glutamate + 614 ADP + 17 L-Methionine + 24 L-Serine + 31 L-Alanine + 26 L-Aspartate + 31 Glycine + 29 L-Asparagine + 25 L-Arginine + 2 L-Tryptophan + 10 L-Phenylalanine + 36 L-Lysine + 21 L-Tyrosine + 26 L-Threonine + 4 L-Cysteine + 47 L-Leucine + 11 L-Histidine + 39 L-Valine + 19 L-Proline + 31 L-Isoleucine  (cytoplasm)

7862. r_PAS_chr1-3_0271_subunit_degradation
   569 H2O + 569 ATP + PAS_chr1-3_0271_subunit -> 569 H+ + 569 Phosphate + 21 L-Glutamine + 27 L-Glutamate + 569 ADP + 14 L-Methionine + 26 L-Serine + 21 L-Alanine + 25 L-Aspartate + 26 Glycine + 22 L-Asparagine + 27 L-Arginine + 4 L-Tryptophan + 18 L-Phenylalanine + 32 L-Lysine + 16 L-Tyrosine + 15 L-Threonine + 8 L-Cysteine + 45 L-Leucine + 13 L-Histidine + 24 L-Valine + 25 L-Proline + 30 L-Isoleucine  (cytoplasm)

7863. r_PAS_chr1-3_0273_SP_degradation
   27 H2O + 27 ATP + PAS_chr1-3_0273_sp -> 27 H+ + 27 Phosphate + 27 ADP + L-Methionine + 2 L-Serine + 5 L-Alanine + L-Aspartate + L-Arginine + L-Threonine + L-Cysteine + 4 L-Leucine + L-Histidine + 2 L-Valine + L-Proline + L-Isoleucine  (cytoplasm)

7864. r_PAS_chr1-4_0017_SP_degradation
   27 H2O + 27 ATP + PAS_chr1-4_0017_sp -> 27 H+ + 27 Phosphate + L-Glutamine + L-Glutamate + 27 ADP + 2 L-Methionine + Glycine + L-Asparagine + 3 L-Phenylalanine + L-Tyrosine + 4 L-Threonine + L-Cysteine + 3 L-Leucine + 2 L-Valine + L-Proline  (cytoplasm)

7865. r_PAS_chr1-4_0019_subunit_degradation
   711 H2O + 711 ATP + PAS_chr1-4_0019_subunit -> 711 H+ + 711 Phosphate + 24 L-Glutamine + 27 L-Glutamate + 711 ADP + 10 L-Methionine + 60 L-Serine + 25 L-Alanine + 21 L-Aspartate + 32 Glycine + 28 L-Asparagine + 38 L-Arginine + 6 L-Tryptophan + 31 L-Phenylalanine + 39 L-Lysine + 25 L-Tyrosine + 23 L-Threonine + 3 L-Cysteine + 45 L-Leucine + 12 L-Histidine + 35 L-Valine + 28 L-Proline + 36 L-Isoleucine  (cytoplasm)

7866. r_PAS_chr1-4_0039_subunit_degradation
   144 H2O + 144 ATP + PAS_chr1-4_0039_subunit -> 144 H+ + 144 Phosphate + 9 L-Glutamate + 144 ADP + 2 L-Methionine + 9 L-Serine + 9 L-Alanine + 6 L-Aspartate + 2 Glycine + 6 L-Asparagine + 10 L-Arginine + L-Tryptophan + 5 L-Phenylalanine + 10 L-Lysine + 4 L-Tyrosine + 3 L-Threonine + L-Cysteine + 5 L-Leucine + 3 L-Histidine + 7 L-Valine + 10 L-Proline + 10 L-Isoleucine  (cytoplasm)

7867. r_PAS_chr1-4_0050_SP_degradation
   27 H2O + 27 ATP + PAS_chr1-4_0050_sp -> 27 H+ + 27 Phosphate + 27 ADP + 2 L-Methionine + 3 L-Serine + L-Alanine + Glycine + L-Arginine + 3 L-Phenylalanine + 2 L-Lysine + 2 L-Threonine + 3 L-Leucine + 3 L-Isoleucine  (cytoplasm)

7868. r_PAS_chr1-4_0058_subunit_degradation
   890 H2O + 890 ATP + PAS_chr1-4_0058_subunit -> 890 H+ + 890 Phosphate + 18 L-Glutamine + 52 L-Glutamate + 890 ADP + 17 L-Methionine + 52 L-Serine + 34 L-Alanine + 35 L-Aspartate + 56 Glycine + 26 L-Asparagine + 30 L-Arginine + 5 L-Tryptophan + 29 L-Phenylalanine + 50 L-Lysine + 35 L-Tyrosine + 33 L-Threonine + 8 L-Cysteine + 62 L-Leucine + 20 L-Histidine + 51 L-Valine + 35 L-Proline + 38 L-Isoleucine  (cytoplasm)

7869. r_PAS_chr1-4_0071_subunit_degradation
   289 H2O + 289 ATP + PAS_chr1-4_0071_subunit -> 289 H+ + 289 Phosphate + 10 L-Glutamine + 16 L-Glutamate + 289 ADP + 2 L-Methionine + 22 L-Serine + 15 L-Alanine + 8 L-Aspartate + 14 Glycine + 15 L-Asparagine + 7 L-Arginine + 6 L-Tryptophan + 9 L-Phenylalanine + 18 L-Lysine + 9 L-Tyrosine + 10 L-Threonine + 21 L-Leucine + 7 L-Histidine + 15 L-Valine + 9 L-Proline + 11 L-Isoleucine  (cytoplasm)

7870. r_PAS_chr1-4_0090_SP_degradation
   27 H2O + 27 ATP + PAS_chr1-4_0090_sp -> 27 H+ + 27 Phosphate + L-Glutamate + 27 ADP + L-Methionine + 7 L-Serine + 4 L-Aspartate + 2 Glycine + L-Asparagine + L-Phenylalanine + L-Lysine + L-Leucine + 2 L-Isoleucine  (cytoplasm)

7871. r_PAS_chr1-4_0093_SP_degradation
   27 H2O + 27 ATP + PAS_chr1-4_0093_sp -> 27 H+ + 27 Phosphate + 2 L-Glutamate + 27 ADP + L-Methionine + 4 L-Serine + L-Aspartate + Glycine + L-Asparagine + L-Phenylalanine + 6 L-Lysine + 2 L-Tyrosine + L-Leucine + L-Valine  (cytoplasm)

7872. r_PAS_chr1-4_0104_subunit_degradation
   586 H2O + 586 ATP + PAS_chr1-4_0104_subunit -> 586 H+ + 586 Phosphate + 23 L-Glutamine + 29 L-Glutamate + 586 ADP + 9 L-Methionine + 41 L-Serine + 25 L-Alanine + 23 L-Aspartate + 17 Glycine + 37 L-Asparagine + 25 L-Arginine + 2 L-Tryptophan + 21 L-Phenylalanine + 28 L-Lysine + 17 L-Tyrosine + 21 L-Threonine + 9 L-Cysteine + 50 L-Leucine + 6 L-Histidine + 25 L-Valine + 18 L-Proline + 26 L-Isoleucine  (cytoplasm)

7873. r_PAS_chr1-4_0124_subunit_degradation
   559 H2O + 559 ATP + PAS_chr1-4_0124_subunit -> 559 H+ + 559 Phosphate + 13 L-Glutamine + 16 L-Glutamate + 559 ADP + 8 L-Methionine + 46 L-Serine + 13 L-Alanine + 21 L-Aspartate + 29 Glycine + 20 L-Asparagine + 18 L-Arginine + 4 L-Tryptophan + 16 L-Phenylalanine + 26 L-Lysine + 8 L-Tyrosine + 32 L-Threonine + 6 L-Cysteine + 41 L-Leucine + 20 L-Histidine + 33 L-Valine + 25 L-Proline + 36 L-Isoleucine  (cytoplasm)

7874. r_PAS_chr1-4_0149_SP_degradation
   36 H2O + 36 ATP + PAS_chr1-4_0149_sp -> 36 H+ + 36 Phosphate + L-Glutamine + L-Glutamate + 36 ADP + L-Methionine + 4 L-Serine + L-Alanine + L-Aspartate + Glycine + L-Asparagine + L-Tryptophan + 3 L-Threonine + L-Cysteine + 3 L-Leucine + L-Histidine + 2 L-Valine + 6 L-Isoleucine  (cytoplasm)

7875. r_PAS_chr1-4_0187_SP_degradation
   27 H2O + 27 ATP + PAS_chr1-4_0187_sp -> 27 H+ + 27 Phosphate + 3 L-Glutamine + 27 ADP + 2 L-Methionine + L-Serine + 2 L-Alanine + 2 L-Asparagine + L-Arginine + L-Phenylalanine + L-Threonine + 5 L-Leucine + 2 L-Valine + L-Isoleucine  (cytoplasm)

7876. r_PAS_chr1-4_0207_subunit_degradation
   211 H2O + 211 ATP + PAS_chr1-4_0207_subunit -> 211 H+ + 211 Phosphate + 12 L-Glutamine + 17 L-Glutamate + 211 ADP + 6 L-Methionine + 12 L-Serine + 13 L-Alanine + 8 L-Aspartate + 8 Glycine + 4 L-Asparagine + 9 L-Arginine + L-Tryptophan + 7 L-Phenylalanine + 9 L-Lysine + 4 L-Tyrosine + 9 L-Threonine + 2 L-Cysteine + 13 L-Leucine + L-Histidine + 10 L-Valine + 11 L-Proline + 8 L-Isoleucine  (cytoplasm)